A KEGG organism pathway
Organism: Aneurinibacillus sp. Ricciae_BoGa-3 (Prokaryotes > Bacteria > Bacilli > Aneurinibacillus)
Derived from the reference map by orthology, which does not show that the pathway is active here.
Only part of this genome's gene assignments is listed here.

Reaction sequence 1
(1) D-Fructose 6-phosphate => D-Glucosamine 6-phosphate. L-Glutamine + D-Fructose 6-phosphate <=> L-Glutamate + D-Glucosamine 6-phosphate (R00768, EC 2.6.1.16). Catalysed by glutamine---fructose-6-phosphate transaminase (isomerizing): glmS (PP175_01980), glmS (PP175_10090).
(2) D-Glucosamine 6-phosphate => alpha-D-Glucosamine 1-phosphate. alpha-D-Glucosamine 1-phosphate <=> D-Glucosamine 6-phosphate (R02060, EC 5.4.2.10). Catalysed by phosphoglucosamine mutase: glmM (PP175_01960), glmM (PP175_17645).
(3) alpha-D-Glucosamine 1-phosphate => N-Acetyl-alpha-D-glucosamine 1-phosphate. Acetyl-CoA + alpha-D-Glucosamine 1-phosphate <=> CoA + N-Acetyl-alpha-D-glucosamine 1-phosphate (R05332, EC 2.3.1.157). Catalysed by bifunctional UDP-N-acetylglucosamine pyrophosphorylase / glucosamine-1-phosphate N-acetyltransferase: glmU (PP175_00780).
(4) N-Acetyl-alpha-D-glucosamine 1-phosphate => UDP-N-acetyl-alpha-D-glucosamine. UTP + N-Acetyl-alpha-D-glucosamine 1-phosphate <=> Diphosphate + UDP-N-acetyl-alpha-D-glucosamine (R00416, EC 2.7.7.23). Catalysed by bifunctional UDP-N-acetylglucosamine pyrophosphorylase / glucosamine-1-phosphate N-acetyltransferase: glmU.
(5) UDP-N-acetyl-alpha-D-glucosamine => UDP-N-acetyl-3-(1-carboxyvinyl)-D-glucosamine. Phosphoenolpyruvate + UDP-N-acetyl-alpha-D-glucosamine <=> UDP-N-acetyl-3-(1-carboxyvinyl)-D-glucosamine + Orthophosphate (R00660, EC 2.5.1.7). Catalysed by UDP-N-acetylglucosamine 1-carboxyvinyltransferase: murA (PP175_16920), PP175_24330.
(6) UDP-N-acetyl-3-(1-carboxyvinyl)-D-glucosamine => UDP-N-acetylmuramate. UDP-N-acetylmuramate + NAD+ <=> UDP-N-acetyl-3-(1-carboxyvinyl)-D-glucosamine + NADH + H+ (R03191, EC 1.3.1.98). Catalysed by UDP-N-acetylmuramate dehydrogenase: murB (PP175_16925). Alternatively: UDP-N-acetylmuramate + NADP+ <=> UDP-N-acetyl-3-(1-carboxyvinyl)-D-glucosamine + NADPH + H+ (R03192, EC 1.3.1.98). Catalysed by UDP-N-acetylmuramate dehydrogenase: murB.

Reaction sequence 2 (genes listed for only part of it)
(1) D-Glucose 1-phosphate => dTDP-glucose. Reaction R02328.
(2) dTDP-glucose => dTDP-4-oxo-6-deoxy-D-glucose. dTDP-glucose <=> dTDP-4-oxo-6-deoxy-D-glucose + H2O (R06513, EC 4.2.1.46). Catalysed by dTDP-glucose 4,6-dehydratase: rfbB (PP175_09770), rfbB (PP175_23860).
(3) dTDP-4-oxo-6-deoxy-D-glucose <=> dTDP-4-dehydro-beta-L-rhamnose (R06514, EC 5.1.3.13). Catalysed by dTDP-4-dehydrorhamnose 3,5-epimerase: rfbC (PP175_09765), rfbC (PP175_23865).
(4) dTDP-4-dehydro-beta-L-rhamnose => dTDP-L-rhamnose. dTDP-L-rhamnose + NADP+ <=> dTDP-4-dehydro-beta-L-rhamnose + NADPH + H+ (R02777, EC 1.1.1.133). Catalysed by dTDP-4-dehydrorhamnose reductase: rfbD (PP175_09775), rfbD (PP175_23855).

Further reactions
UDP-N-acetyl-alpha-D-glucosamine => UDP-2-acetamido-2,6-dideoxy-beta-L-arabino-hexos-4-ulose. UDP-N-acetyl-alpha-D-glucosamine <=> UDP-2-acetamido-2,6-dideoxy-beta-L-arabino-hexos-4-ulose + H2O (R09697, EC 4.2.1.115). Catalysed by UDP-N-acetylglucosamine 4,6-dehydratase: pseB (PP175_23340).
GDP-mannose => GDP-4-dehydro-6-deoxy-D-mannose. GDP-mannose <=> GDP-4-dehydro-6-deoxy-D-mannose + H2O (R00888, EC 4.2.1.47). Catalysed by GDPmannose 4,6-dehydratase: gmd (PP175_09785).
D-Glucose 1-phosphate => UDP-glucose. UTP + D-Glucose 1-phosphate <=> Diphosphate + UDP-glucose (R00289, EC 2.7.7.9). Catalysed by UTP--glucose-1-phosphate uridylyltransferase: galU (PP175_06765), galU (PP175_23895).
UDP-glucose => UDP-glucuronate. UDP-glucose + H2O + 2 NAD+ <=> UDP-glucuronate + 2 NADH + 2 H+ (R00286, EC 1.1.1.22). Catalysed by UDPglucose 6-dehydrogenase: PP175_00665.
UDP-N-acetyl-alpha-D-glucosamine <=> UDP-N-acetyl-D-mannosamine (R00420, EC 5.1.3.14). Catalysed by UDP-N-acetylglucosamine 2-epimerase (non-hydrolysing): wecB (PP175_24225).
D-Glucose 1-phosphate => ADP-glucose. ATP + D-Glucose 1-phosphate <=> Diphosphate + ADP-glucose (R00948, EC 2.7.7.27). Catalysed by glucose-1-phosphate adenylyltransferase: PP175_14790.

Name of this pathway: Biosynthesis of nucleotide sugars - Aneurinibacillus sp. Ricciae_BoGa-3
KEGG pathway aneu01250
Class: Pathway map

Modules complete in this genome
UDP-Glc biosynthesis, Glc => UDP-Glc (M00549)
dTDP-L-Rha biosynthesis, Glc-1P => dTDP-L-Rha (M00793)
UDP-GlcNAc biosynthesis, prokaryotes, Fru-6P => UDP-GlcNAc (M00909)
UDP-MurNAc biosynthesis, Fru-6P => UDP-MurNAc (M00995)
